NT5046 (franciscozorrilla/melanie_screen_GEMs): Glutamate metabolism
Organism: an organism or community that the file does not name
6 reactions and 9 genes.
The model file names no subsystems; reactions are grouped by the subsystem or pathway that their identifiers have in BiGG, VMH, KEGG or MetaCyc, so a group may be only a fragment of its pathway.

1. Glutaminase, EC 6.3.5.5
   L-Glutamine + H2O → L-Glutamate + Ammonium  (periplasm)
   Genes: NZ_CP027002_1_2783

2. Glutamine synthetase, EC 6.3.1.2
   ATP + L-Glutamate + Ammonium → ADP + L-Glutamine + H+ + Phosphate  (cytosol)
   Genes: NZ_CP027002_1_1733 or NZ_CP027002_1_2876

3. Glutaminase, EC 6.3.5.5
   L-Glutamine + H2O → L-Glutamate + Ammonium  (cytosol)
   Genes: NZ_CP027002_1_2783

4. Glutamate dehydrogenase (NADP), EC 1.4.1.4
   L-Glutamate + H2O + NADP+ ⇌ 2-Oxoglutarate + H+ + NADPH + Ammonium  (cytosol)
   Genes: NZ_CP027002_1_813

5. Glutamate synthase  NADH2, EC 1.4.1.14
   2-Oxoglutarate + L-Glutamine + H+ + NADH → 2 L-Glutamate + NAD+  (cytosol)
   Genes: NZ_CP027002_1_2187 or NZ_CP027002_1_2875

6. Glutamate synthase (NADPH), EC 1.4.1.13
   2-Oxoglutarate + L-Glutamine + H+ + NADPH → 2 L-Glutamate + NADP+  (cytosol)
   Genes: NZ_CP027002_1_1792 or NZ_CP027002_1_2456 or NZ_CP027002_1_2874 or (NZ_CP027002_1_2874 and NZ_CP027002_1_2875)

Genes: NZ_CP027002_1_1733, NZ_CP027002_1_2876, NZ_CP027002_1_813, NZ_CP027002_1_2783, NZ_CP027002_1_2187, NZ_CP027002_1_2875, NZ_CP027002_1_1792, NZ_CP027002_1_2456, NZ_CP027002_1_2874